Glycolysis / Gluconeogenesis in Nostoc sp. (strain PCC 7120 / UTEX 2576)
Subsystem of Path2Models BMID000000140330, a genome-scale metabolic model of Nostoc sp. (strain PCC 7120 / UTEX 2576). It holds 37 reactions and 45 genes.
The model assigns no subsystems; reactions are grouped by the KEGG pathway of their KEGG reaction, so a group may be only a fragment of its pathway. Arrows are two-way because the pipeline did not curate directions.

1. D-fructose-1,6-bisphosphate D-glyceraldehyde-3-phosphate-lyase (glycerone-phosphate-forming) (MNXR2184_i), EC 4.1.2.13
   D-fructofuranose 1,6-bisphosphate(4-) <=> D-glyceraldehyde 3-phosphate + glycerone phosphate  (intracellular)
   Genes: all3735 or all4563

2. D-glyceraldehyde-3-phosphate:NAD+ oxidoreductase (phosphorylating) (MNXR2549_i), EC 1.2.1.12, 1.2.1.13, 1.2.1.59
   H(+) + NADH(2-) + 3-phosphonato-D-glyceroyl phosphate(4-) <=> D-glyceraldehyde 3-phosphate + NAD(+) + phosphate  (intracellular)
   Genes: all2566 or alr1095 or all5062

3. D-glyceraldehyde-3-phosphate aldose-ketose-isomerase (MNXR5115_i), EC 5.3.1.1
   glycerone phosphate <=> D-glyceraldehyde 3-phosphate  (intracellular)
   Genes: alr4385

4. D-glyceraldehyde-3-phosphate:NADP+ oxidoreductase (phosphorylating) (MNXR2550_i), EC 1.2.1.13, 1.2.1.59
   H(+) + 3-phosphonato-D-glyceroyl phosphate(4-) + NADPH <=> NADP(+) + D-glyceraldehyde 3-phosphate + phosphate  (intracellular)
   Genes: all5062 or all2566 or alr1095

5. Acetaldehyde:NADP+ oxidoreductase (MNXR658_i), EC 1.2.1.3, 1.2.1.4, 1.2.1.5
   H2O + NADP(+) + acetaldehyde <=> 2 H(+) + acetate + NADPH  (intracellular)
   Genes: alr3672 or alr3771

6. Acetaldehyde:NAD+ oxidoreductase (MNXR657_i), EC 1.17.1.4, 1.2.1.18, 1.2.1.19, 1.2.1.21, 1.2.1.22, 1.2.1.24, 1.2.1.28, 1.2.1.3, 1.2.1.31, 1.2.1.32, 1.2.1.36, 1.2.1.39, 1.2.1.41, 1.2.1.46, 1.2.1.47, 1.2.1.48, 1.2.1.5, 1.2.1.69, 1.2.1.8, 1.5.1.12
   H2O + acetaldehyde + NAD(+) <=> 2 H(+) + NADH(2-) + acetate  (intracellular)
   Genes: alr3672 or alr3771

7. Acetate:CoA ligase (AMP-forming) (MNXR453_i), EC 6.2.1.1
   diphosphate(3-) + AMP + acetyl-CoA(4-) <=> CoA + acetate + ATP  (intracellular)
   Genes: all4257

8. Acetate:CoA ligase (ADP-forming) (MNXR9724_i), EC 6.2.1.13
   CoA + acetate + ATP <=> acetyl-CoA(4-) + ADP + phosphate  (intracellular)
   Genes: all4257

9. acetyl-CoA:enzyme N6-(dihydrolipoyl)lysine S-acetyltransferase (MNXR15075_i), EC 2.3.1.12
   dihydrolipoylprotein + acetyl-CoA(4-) <=> CoA + [Dihydrolipoyllysine-residue acetyltransferase] S-acetyldihydrolipoyllysine  (intracellular)
   Genes: alr3606 or all0122 or alr2708 or alr3937 or alr4745

10. R03270 (MNXR59470_i), EC 1.2.4.1
   H(+) + [Dihydrolipoyllysine-residue acetyltransferase] S-acetyldihydrolipoyllysine + Thiamine diphosphate <=> 2-Hydroxyethyl-ThPP + Enzyme N6-(lipoyl)lysine  (intracellular)
   Genes: all0122 or alr2708 or alr3606 or alr3937 or alr4745

11. pyruvate:thiamin diphosphate acetaldehydetransferase (decarboxylating) (MNXR59103_i), EC 1.2.4.1, 2.2.1.6, 4.1.1.1
   H(+) + H(+) + pyruvate + Thiamine diphosphate <=> CO(2) + 2-Hydroxyethyl-ThPP  (intracellular)
   Genes: all0122 or alr2708 or all3555 or all4613 or alr4627 or alr3606 or alr3937 or alr4745

12. pyruvate:ferredoxin 2-oxidoreductase (CoA-acetylating) (MNXR56605_i), EC 1.2.7.-, 1.2.7.1
   H(+) + CO(2) + reduced ferredoxin + acetyl-CoA(4-) <=> CoA + oxidized ferredoxin + pyruvate  (intracellular)
   Genes: all0122 or alr2708 or alr3606 or alr3937 or alr4745 or alr1911 or alr2803

13. ATP:pyruvate 2-O-phosphotransferase (MNXR4545_i), EC 2.7.1.40
   pyruvate + ATP <=> H(+) + ADP + phosphoenolpyruvate  (intracellular)
   Genes: all2564 or all4008 or alr3402 or all0635 or all2509 or alr3146 or alr3147 or alr3397

14. 2-phospho-D-glycerate hydro-lyase (phosphoenolpyruvate-forming) (MNXR1898_i), EC 4.2.1.11
   H2O + phosphoenolpyruvate <=> 2-phospho-D-glycerate  (intracellular)
   Genes: all3538

15. 2-Phospho-D-glycerate 2,3-phosphomutase (MNXR4195_i), EC 5.4.2.1, 5.4.2.4
   3-phospho-D-glycerate <=> 2-phospho-D-glycerate  (intracellular)
   Genes: all4182 or all4237 or alr1107 or alr3338

16. ATP:oxaloacetate carboxy-lyase (transphosphorylating;phosphoenolpyruvate-forming) (MNXR4383_i), EC 4.1.1.49
   CO(2) + ADP + phosphoenolpyruvate <=> ATP + oxaloacetate  (intracellular)
   Genes: all4861

17. GTP:oxaloacetate carboxy-lyase (adding GTP;phosphoenolpyruvate-forming) (MNXR55831_i), EC 4.1.1.32
   H(+) + oxaloacetate + GTP <=> CO(2) + GDP(2-) + phosphoenolpyruvate  (intracellular)
   Genes: all4861

18. ITP:oxaloacetate carboxy-lyase (adding ITP; phosphoenolpyruvate-forming) (MNXR57656_i), EC 4.1.1.32, 4.1.1.49
   H(+) + CO(2) + phosphoenolpyruvate + IDP <=> ITP(3-) + oxaloacetate  (intracellular)
   Genes: all4861

19. enzyme N6-(dihydrolipoyl)lysine:NAD+ oxidoreductase (MNXR60456_i), EC 1.8.1.4
   H(+) + NADH(2-) + Enzyme N6-(lipoyl)lysine <=> dihydrolipoylprotein + NAD(+)  (intracellular)
   Genes: alr3937 or alr4745 or all0122 or alr2708 or alr3606

20. ethanol:NAD+ oxidoreductase (MNXR648_i), EC 1.1.1.1, 1.1.1.6, 1.1.1.71, 1.1.1.78
   H(+) + NADH(2-) + acetaldehyde <=> ethanol + NAD(+)  (intracellular)
   Genes: all0879 or all2810

21. Ethanol:NADP+ oxidoreductase (MNXR649_i), EC 1.1.1.1, 1.1.1.184, 1.1.1.191, 1.1.1.2, 1.1.1.21, 1.1.1.215, 1.1.1.263, 1.1.1.265, 1.1.1.283, 1.1.1.71, 1.1.1.72, 1.1.1.79, 1.1.1.91
   H(+) + NADPH + acetaldehyde <=> ethanol + NADP(+)  (intracellular)
   Genes: all0879 or all2810

22. ethanol:cytochrome c oxidoreductase (MNXR59803_i), EC 1.1.2.8
   2 H(+) + 2 ferrocytochrome c + acetaldehyde <=> 2 ferricytochrome c + ethanol  (intracellular)
   Genes: all0879 or all2810

23. ethanol:cytochrome c oxidoreductase (MNXR61040_i), EC 1.1.2.7
   2 H(+) + 2 a reduced cytochrome cL + acetaldehyde <=> ethanol + 2 Cytochrome cL  (intracellular)
   Genes: all0879 or all2810

24. ATP:D-fructose-6-phosphate 1-phosphotransferase (MNXR39694_i), EC 2.7.1.11
   H(+) + D-fructofuranose 1,6-bisphosphate(4-) + ADP <=> ATP + beta-D-fructofuranose 6-phosphate(2-)  (intracellular)
   Genes: all7335 or alr1913 or all4021 or alr1041

25. D-Fructose-1,6-bisphosphate 1-phosphohydrolase (MNXR39683_i), EC 3.1.3.11
   H2O + D-fructofuranose 1,6-bisphosphate(4-) <=> beta-D-fructofuranose 6-phosphate(2-) + phosphate  (intracellular)
   Genes: all4021 or alr1041 or all7335 or alr1913

26. alpha-D-Glucose 6-phosphate ketol-isomerase (MNXR35757_i), EC 5.3.1.9
   beta-D-fructofuranose 6-phosphate(2-) <=> alpha-D-glucose 6-phosphate(2-)  (intracellular)
   Genes: alr1050

27. alpha-D-Glucose 6-phosphate ketol-isomerase (MNXR6501_i), EC 5.1.3.15, 5.3.1.9
   alpha-D-glucose 6-phosphate(2-) <=> beta-D-glucose 6-phosphate(2-)  (intracellular)
   Genes: alr1050

28. D-glucose-6-phosphate aldose-ketose-isomerase (MNXR31472_i), EC 5.3.1.9
   beta-D-fructofuranose 6-phosphate(2-) <=> beta-D-glucose 6-phosphate(2-)  (intracellular)
   Genes: alr1050

29. ATP:beta-D-glucose 6-phosphotransferase (MNXR5673_i), EC 2.7.1.1, 2.7.1.2
   H(+) + beta-D-glucose 6-phosphate(2-) + ADP <=> beta-D-glucose + ATP  (intracellular)
   Genes: all5002 or alr1982 or alr2973 or all1371

30. Polyphosphate:D-glucose 6-phosphotransferase (MNXR14975_i), EC 2.7.1.63
   beta-D-glucose + an oligophosphate <=> an oligophosphate + beta-D-glucose 6-phosphate(2-)  (intracellular)
   Genes: all1371 or all5002 or alr1982 or alr2973

31. Polyphosphate:D-glucose 6-phosphotransferase (MNXR14977_i), EC 2.7.1.63
   an oligophosphate + alpha-D-glucose <=> an oligophosphate + alpha-D-glucose 6-phosphate(2-)  (intracellular)
   Genes: all1371 or all5002 or alr1982 or alr2973

32. ATP:alpha-D-glucose 6-phosphotransferase (MNXR14890_i), EC 2.7.1.1, 2.7.1.2
   H(+) + alpha-D-glucose 6-phosphate(2-) + ADP <=> ATP + alpha-D-glucose  (intracellular)
   Genes: all5002 or alr1982 or alr2973 or all1371

33. alpha-D-Glucose 6-phosphate phosphohydrolase (MNXR14892_i), EC 3.1.3.9
   H2O + alpha-D-glucose 6-phosphate(2-) <=> phosphate + alpha-D-glucose  (intracellular)
   Genes: all1371 or all5002 or alr1982 or alr2973

34. ADP:D-glucose 6-phosphotransferase (MNXR18584_i), EC 2.7.1.147
   H(+) + AMP + alpha-D-glucose 6-phosphate(2-) <=> ADP + alpha-D-glucose  (intracellular)
   Genes: all1371 or all5002 or alr1982 or alr2973

35. ADP:D-glucose 6-phosphotransferase (MNXR18585_i), EC 2.7.1.147
   H(+) + AMP + beta-D-glucose 6-phosphate(2-) <=> beta-D-glucose + ADP  (intracellular)
   Genes: all1371 or all5002 or alr1982 or alr2973

36. ADP:D-fructose-6-phosphate 1-phosphotransferase (MNXR39702_i), EC 2.7.1.146
   H(+) + AMP + D-fructofuranose 1,6-bisphosphate(4-) <=> ADP + beta-D-fructofuranose 6-phosphate(2-)  (intracellular)
   Genes: all4021 or all7335 or alr1041 or alr1913

37. ATP:3-phospho-D-glycerate 1-phosphotransferase (MNXR4189_i), EC 2.7.2.3
   3-phosphonato-D-glyceroyl phosphate(4-) + ADP <=> 3-phospho-D-glycerate + ATP  (intracellular)
   Genes: all4131